output_orthofinder_from_IAI1 (PaulineGHG/aucomana), a genome-scale metabolic model of an organism or community that the file does not name: subsystems with one or two reactions (part 4 of 6)

- L-lysine + H+ → cadaverine + CO2 in the cytosol. lysine decarboxylase 1, encoded by (CP000802_1_4371) or (CP000802_1_0189).
Subsystem: desferrioxamine B biosynthesis

- L-lysine + H+ → cadaverine + CO2 in the cytosol. lysine decarboxylase 1, encoded by (CP000802_1_4371) or (CP000802_1_0189).
Subsystem: lupanine biosynthesis

- L-lysine + H+ → cadaverine + CO2 in the cytosol. lysine decarboxylase 1, encoded by (CP000802_1_4371) or (CP000802_1_0189).
Subsystem: aminopropylcadaverine biosynthesis

- L-lysine + H+ → cadaverine + CO2 in the cytosol. lysine decarboxylase 1, encoded by (CP000802_1_4371) or (CP000802_1_0189).
Subsystem: bisucaberin biosynthesis

- L-lysine + H+ → cadaverine + CO2 in the cytosol. lysine decarboxylase 1, encoded by (CP000802_1_4371) or (CP000802_1_0189).
Subsystem: L-lysine degradation X

- L-lysine + H+ → cadaverine + CO2 in the cytosol. lysine decarboxylase 1, encoded by (CP000802_1_4371) or (CP000802_1_0189).
Subsystem: L-lysine degradation I

- L-lysine + H+ → cadaverine + CO2 in the cytosol. lysine decarboxylase 1, encoded by (CP000802_1_4371) or (CP000802_1_0189).
Subsystem: desferrioxamine E biosynthesis

- L-lysine + H+ → cadaverine + CO2 in the cytosol. lysine decarboxylase 1, encoded by (CP000802_1_4371) or (CP000802_1_0189).
Subsystem: PWY0-1601

- malonyl-CoA + a soluble [acyl-carrier protein] → CoA + a malonyl-[acp] in the cytosol. malonyl-CoA-[acyl-carrier-protein] transacylase, encoded by CP000802_1_1209.
Subsystem: fatty acid biosynthesis (plant mitochondria)

- malonyl-CoA + a soluble [acyl-carrier protein] → CoA + a malonyl-[acp] in the cytosol. malonyl-CoA-[acyl-carrier-protein] transacylase, encoded by CP000802_1_1209.
Subsystem: mupirocin biosynthesis

- acetyl-CoA + a [carboxyl-carrier protein dimer]-N6-carboxybiotinyl-L-lysine → malonyl-CoA + a [biotin carboxyl-carrier-protein dimer]-N6-biotinyl-L-lysine in the cytosol. acetyl-CoA carboxylase, beta (carboxyltranferase) subunit, encoded by (CP000802_1_2456) or (CP000802_1_0188) or (CP000802_1_2459).
- malonyl-CoA + a soluble [acyl-carrier protein] → CoA + a malonyl-[acp] in the cytosol. malonyl-CoA-[acyl-carrier-protein] transacylase, encoded by CP000802_1_1209.
Subsystem: fatty acid biosynthesis initiation I

- glyoxylate + acetyl-CoA + H2O → H+ + (S)-malate + CoA in the cytosol. malate synthase G, encoded by (CP000802_1_4249) or (CP000802_1_3146).
Subsystem: D-xylose degradation IV

- glyoxylate + acetyl-CoA + H2O → H+ + (S)-malate + CoA in the cytosol. malate synthase G, encoded by (CP000802_1_4249) or (CP000802_1_3146).
- (R)-methylmalonyl-CoA ⇌ succinyl-CoA in the cytosol. methylmalonyl-CoA mutase, encoded by CP000802_1_3072.
Subsystem: crotonyl-CoA/ethylmalonyl-CoA/hydroxybutyryl-CoA cycle (engineered)

- glyoxylate + acetyl-CoA + H2O → H+ + (S)-malate + CoA in the cytosol. malate synthase G, encoded by (CP000802_1_4249) or (CP000802_1_3146).
Subsystem: L-arabinose degradation IV

- D-mannitol 1-phosphate + NAD+ ⇌ H+ + β-D-fructofuranose 6-phosphate + NADH in the cytosol. mannitol-1-phosphate dehydrogenase, NAD(P)-binding, encoded by CP000802_1_3809.
Subsystem: mannitol degradation I

- α-D-mannose 1-phosphate ⇌ D-mannopyranose 6-phosphate in the cytosol. Phosphomannomutase (PMM), encoded by (CP000802_1_2161) or (CP000802_1_2161).
- D-mannopyranose 6-phosphate ⇌ β-D-fructofuranose 6-phosphate in the cytosol. mannose-6-phosphate isomerase, encoded by CP000802_1_1680.
Subsystem: beta-(1,4)-mannan degradation

- D-mannopyranose 6-phosphate ⇌ β-D-fructofuranose 6-phosphate in the cytosol. mannose-6-phosphate isomerase, encoded by CP000802_1_1680.
Subsystem: mannitol degradation II

- α-D-mannose 1-phosphate ⇌ D-mannopyranose 6-phosphate in the cytosol. Phosphomannomutase (PMM), encoded by (CP000802_1_2161) or (CP000802_1_2161).
- D-mannopyranose 6-phosphate ⇌ β-D-fructofuranose 6-phosphate in the cytosol. mannose-6-phosphate isomerase, encoded by CP000802_1_1680.
Subsystem: beta-1,4-D-mannosyl-N-acetyl-D-glucosamine degradation

- D-mannopyranose 6-phosphate ⇌ β-D-fructofuranose 6-phosphate in the cytosol. mannose-6-phosphate isomerase, encoded by CP000802_1_1680.
Subsystem: PWY3O-1743

- D-mannopyranose 6-phosphate ⇌ β-D-fructofuranose 6-phosphate in the cytosol. mannose-6-phosphate isomerase, encoded by CP000802_1_1680.
Subsystem: mannitol biosynthesis

- D-mannopyranose 6-phosphate ⇌ β-D-fructofuranose 6-phosphate in the cytosol. mannose-6-phosphate isomerase, encoded by CP000802_1_1680.
- D-glucopyranose 6-phosphate ⇌ β-D-fructofuranose 6-phosphate in the cytosol. glucosephosphate isomerase, encoded by CP000802_1_4264.
Subsystem: 1,5-anhydrofructose degradation

- an [HPr protein]-Nπ-phospho-L-histidine [cytosol] + D-Mannose [extracellular] → D-mannopyranose 6-phosphate [cytosol] + an [HPr]-L-histidine [cytosol]. L-ascorbate-specific enzyme II, encoded by (CP000802_1_2842) or (CP000802_1_1688) or (CP000802_1_1899) or (CP000802_1_1812) or (CP000802_1_2830) or (CP000802_1_1811) or (CP000802_1_2541) or (CP000802_1_4186) or (CP000802_1_4438) or (CP000802_1_4437) or (CP000802_1_2831) or (CP000802_1_0776) or (CP000802_1_3399) or (CP000802_1_3326) or (CP000802_1_2220) or (CP000802_1_1218) or (CP000802_1_3323) or (CP000802_1_3808) or (CP000802_1_4181) or (CP000802_1_3087) or (CP000802_1_1611) or (CP000802_1_3894) or (CP000802_1_3332) or (CP000802_1_2295) or (CP000802_1_3936) or (CP000802_1_1612) or (CP000802_1_0407) or (CP000802_1_2219) or (CP000802_1_0722) or (CP000802_1_3330) or (CP000802_1_3331).
- D-mannopyranose 6-phosphate ⇌ β-D-fructofuranose 6-phosphate in the cytosol. mannose-6-phosphate isomerase, encoded by CP000802_1_1680.
Subsystem: D-mannose degradation I

- 2-oxo-3-sulfanylpropanoate + a reduced thioredoxin → pyruvate + hydrogen sulfide + an oxidized thioredoxin in the cytosol. 3-mercaptopyruvate sulfurtransferase, encoded by CP000802_1_2659.
Subsystem: L-cysteine degradation III

- a 5,10-methylenetetrahydrofolate + NADP+ ⇌ a 5,10-methenyltetrahydrofolate + NADPH in the cytosol. bifunctional 5,10-methylene-tetrahydrofolate dehydrogenase and 5,10-methylene-tetrahydrofolate cyclohydrolase, encoded by CP000802_1_0603.
- a 5,10-methenyltetrahydrofolate + H2O ⇌ an N10-formyltetrahydrofolate + H+ in the cytosol. bifunctional 5,10-methylene-tetrahydrofolate dehydrogenase and 5,10-methylene-tetrahydrofolate cyclohydrolase, encoded by CP000802_1_0603.
Subsystem: formate assimilation into 5,10-methylenetetrahydrofolate

- a 5,10-methylenetetrahydrofolate + NADP+ ⇌ a 5,10-methenyltetrahydrofolate + NADPH in the cytosol. bifunctional 5,10-methylene-tetrahydrofolate dehydrogenase and 5,10-methylene-tetrahydrofolate cyclohydrolase, encoded by CP000802_1_0603.
- a 5,10-methenyltetrahydrofolate + H2O ⇌ an N10-formyltetrahydrofolate + H+ in the cytosol. bifunctional 5,10-methylene-tetrahydrofolate dehydrogenase and 5,10-methylene-tetrahydrofolate cyclohydrolase, encoded by CP000802_1_0603.
Subsystem: reductive acetyl coenzyme A pathway I (homoacetogenic bacteria)

- a 5,10-methenyltetrahydrofolate + H2O ⇌ an N10-formyltetrahydrofolate + H+ in the cytosol. bifunctional 5,10-methylene-tetrahydrofolate dehydrogenase and 5,10-methylene-tetrahydrofolate cyclohydrolase, encoded by CP000802_1_0603.
Subsystem: L-histidine degradation III

- (R)-methylmalonyl-CoA ⇌ succinyl-CoA in the cytosol. methylmalonyl-CoA mutase, encoded by CP000802_1_3072.
Subsystem: propanoyl CoA degradation I

- (R)-methylmalonyl-CoA ⇌ succinyl-CoA in the cytosol. methylmalonyl-CoA mutase, encoded by CP000802_1_3072.
- propanoyl-CoA + succinate ⇌ propanoate + succinyl-CoA in the cytosol. propionyl-CoA:succinate-CoA transferase, encoded by CP000802_1_3075.
Subsystem: conversion of succinate to propanoate

- S-methyl-5'-thioadenosine + H2O → 5-(methylsulfanyl)-D-ribose + adenine in the cytosol. 5'-methylthioadenosine/S-adenosylhomocysteine nucleosidase, encoded by CP000802_1_0163.
Subsystem: S-methyl-5'-thioadenosine degradation IV

- S-methyl-5'-thioadenosine + H2O → 5-(methylsulfanyl)-D-ribose + adenine in the cytosol. 5'-methylthioadenosine/S-adenosylhomocysteine nucleosidase, encoded by CP000802_1_0163.
Subsystem: S-methyl-5'-thioadenosine degradation I

- H2O + 1D-myo-inositol 3-monophosphate → myo-inositol + phosphate in the cytosol. glucose-1-phosphatase/inositol phosphatase, encoded by (CP000802_1_2674) or (CP000802_1_1110).
Subsystem: myo-inositol biosynthesis

- a myristoyl-[acp] + α-Kdo-(2->4)-α-Kdo-(2->6)-(lauroyl)-lipid IVA (E. coli) → α-D-Kdo-(2→4)-α-D-Kdo-(2→6)-lipid A (E. coli) + a soluble [acyl-carrier protein] in the cytosol. myristoyl-acyl carrier protein (ACP)-dependent acyltransferase, encoded by CP000802_1_1942.
Subsystem: (Kdo)2-lipid A biosynthesis I

- N-Acetyl-D-glucosamine + ATP → N-acetyl-D-glucosamine 6-phosphate + H+ + ADP in the cytosol. N-acetyl-D-glucosamine kinase, encoded by CP000802_1_1236.
Subsystem: N-acetylglucosamine degradation II

- UDP-N-acetyl-α-D-muramoyl-L-alanyl-γ-D-glutamyl-meso-2,6-diaminopimeloyl-D-alanyl-D-alanine + di-trans,octa-cis-undecaprenyl phosphate → undecaprenyldiphospho-N-acetylmuramoyl-L-alanyl-γ-D-glutamyl-meso-2,6-diaminopimeloyl-D-alanyl-D-alanine + UMP in the cytosol. UDP-N-acetylmuramoyl-L-alanyl-D-glutamyl-meso-2,6-diaminopimelyl-D-alanyl-D-alanine:undecaprenyl-phosphate transferase, encoded by CP000802_1_0093.
- undecaprenyldiphospho-N-acetylmuramoyl-L-alanyl-γ-D-glutamyl-meso-2,6-diaminopimeloyl-D-alanyl-D-alanine + UDP-N-acetyl-α-D-glucosamine ⇌ H+ + ditrans,octacis-undecaprenyldiphospho-[(N-acetyl-β-D-glucosaminyl)-(1,4)-]-N-acetyl-α-D-muramoyl-L-alanyl-γ-D-glutamyl-meso-2,6-diaminopimeloyl-D-alanyl-D-alanine + UDP in the cytosol. UDP-N-acetyl-D-glucosamine:N-acetylmuramoyl-L-alanyl-D-glutamyl-meso-2,6-diaminopimelyl-D-alanyl-D-alanine-diphosphoundecaprenol 4-β-N-acetylglucosaminlytransferase, encoded by CP000802_1_0096.
Subsystem: peptidoglycan biosynthesis I (meso-diaminopimelate containing)

- NAD+ + ATP → H+ + NADP+ + ADP in the cytosol. NAD kinase, encoded by CP000802_1_2763.
- NADPH [cytosol] + NAD+ [cytosol] + H+ [cytosol] ⇌ NADP+ [cytosol] + NADH [cytosol] + H+ [extracellular]. pyridine nucleotide transhydrogenase, encoded by (CP000802_1_1669) or (CP000802_1_1668).
Subsystem: NAD phosphorylation and dephosphorylation

- NAD+ + ATP → H+ + NADP+ + ADP in the cytosol. NAD kinase, encoded by CP000802_1_2763.
Subsystem: PWY-8148

- NAD+ + ATP → H+ + NADP+ + ADP in the cytosol. NAD kinase, encoded by CP000802_1_2763.
Subsystem: mitochondrial NADPH production (yeast)

- NAD+ + ATP → H+ + NADP+ + ADP in the cytosol. NAD kinase, encoded by CP000802_1_2763.
- NADPH [cytosol] + NAD+ [cytosol] + H+ [cytosol] ⇌ NADP+ [cytosol] + NADH [cytosol] + H+ [extracellular]. pyridine nucleotide transhydrogenase, encoded by (CP000802_1_1669) or (CP000802_1_1668).
Subsystem: NAD phosphorylation and transhydrogenation

- 5 H+ [cytosol] + a ubiquinone [cytosol] + NADH [cytosol] ⇌ 4 H+ [extracellular] + NAD+ [cytosol] + an ubiquinol [cytosol]. NADH:ubiquinone oxidoreductase, encoded by (CP000802_1_2423) or (CP000802_1_2421) or (CP000802_1_2419) or (CP000802_1_2425) or (CP000802_1_2422) or (CP000802_1_1227) or (CP000802_1_2424).
- a ubiquinone + succinate → an ubiquinol + fumarate in the cytosol. fumarate reductase (anaerobic), encoded by (CP000802_1_4397) or (CP000802_1_0770) or (CP000802_1_4396) or (CP000802_1_0769).
Subsystem: aerobic respiration I (cytochrome c)

- 5 H+ [cytosol] + a ubiquinone [cytosol] + NADH [cytosol] ⇌ 4 H+ [extracellular] + NAD+ [cytosol] + an ubiquinol [cytosol]. NADH:ubiquinone oxidoreductase, encoded by (CP000802_1_2423) or (CP000802_1_2421) or (CP000802_1_2419) or (CP000802_1_2425) or (CP000802_1_2422) or (CP000802_1_1227) or (CP000802_1_2424).
Subsystem: NADH to cytochrome bo oxidase electron transfer I

- 5 H+ [cytosol] + a ubiquinone [cytosol] + NADH [cytosol] ⇌ 4 H+ [extracellular] + NAD+ [cytosol] + an ubiquinol [cytosol]. NADH:ubiquinone oxidoreductase, encoded by (CP000802_1_2423) or (CP000802_1_2421) or (CP000802_1_2419) or (CP000802_1_2425) or (CP000802_1_2422) or (CP000802_1_1227) or (CP000802_1_2424).
Subsystem: Fe(II) oxidation

- 5 H+ [cytosol] + a ubiquinone [cytosol] + NADH [cytosol] ⇌ 4 H+ [extracellular] + NAD+ [cytosol] + an ubiquinol [cytosol]. NADH:ubiquinone oxidoreductase, encoded by (CP000802_1_2423) or (CP000802_1_2421) or (CP000802_1_2419) or (CP000802_1_2425) or (CP000802_1_2422) or (CP000802_1_1227) or (CP000802_1_2424).
- 2 an ubiquinol [cytosol] + dioxygen [cytosol] + 4 H+ [cytosol] → 2 a ubiquinone [cytosol] + 4 H+ [extracellular] + 2 H2O [cytosol]. cytochrome d terminal oxidase, encoded by (CP000802_1_0783) or (CP000802_1_1082) or (CP000802_1_3424) or (CP000802_1_1083) or (CP000802_1_0784).
Subsystem: NADH to cytochrome bd oxidase electron transfer I

- NAD+ + H2O → AMP + β-nicotinamide D-ribonucleotide + 2 H+ in the cytosol. NADH pyrophosphatase, encoded by CP000802_1_4231.
- β-nicotinamide D-ribonucleotide + H2O → 1-(β-D ribofuranosyl)nicotinamide + phosphate in the cytosol. bifunctional UDP-sugar hydrolase and 5'-nucleotidase, encoded by CP000802_1_0557.
Subsystem: NAD salvage pathway III (to nicotinamide riboside)

- N-Acetyl-D-mannosamine + ATP → H+ + N-acetyl-D-mannosamine 6-phosphate + ADP in the cytosol. putative N-acetylmannosamine kinase, encoded by CP000802_1_3413.
Subsystem: CMP-N-acetylneuraminate biosynthesis I (eukaryotes)

- nicotinamide + H2O → ammonium + nicotinate in the cytosol. nicotinamidase/pyrazinamidase, encoded by CP000802_1_1844.
Subsystem: aldoxime degradation

- H+ + nitrate + NADPH → nitrite + NADP+ + H2O in the cytosol. nitrate reductase 2 (NRZ), encoded by (CP000802_1_1545) or (CP000802_1_1544) or (CP000802_1_1546) or (CP000802_1_1329) or (CP000802_1_1328) or (CP000802_1_1543) or (CP000802_1_1331) or (CP000802_1_2333) or (CP000802_1_1330).
- nitrite + 3 NAD(P)H + 5 H+ → ammonium + 3 NAD(P)+ + 2 H2O in the cytosol. nitrite reductase, encoded by (CP000802_1_3563) or (CP000802_1_3564).
Subsystem: nitrate reduction V (assimilatory)

- ATP + 4-amino-2-methyl-5-pyrimidinemethanol → H+ + ADP + 4-amino-2-methyl-5-(phosphooxymethyl)pyrimidine in the cytosol. bifunctional hydroxy-methylpyrimidine kinase and hydroxy-phosphomethylpyrimidine kinase, encoded by (CP000802_1_2542) or (CP000802_1_2229).
- 4-amino-2-methyl-5-(phosphooxymethyl)pyrimidine + ATP → 4-amino-2-methyl-5-(diphosphooxymethyl)pyrimidine + ADP in the cytosol. bifunctional hydroxy-methylpyrimidine kinase and hydroxy-phosphomethylpyrimidine kinase, encoded by CP000802_1_2229.
Subsystem: hydroxymethylpyrimidine salvage

- carbamate + ATP ⇌ carbamoyl phosphate + ADP in the cytosol. putative carbamate kinase, encoded by (CP000802_1_0383) or (CP000802_1_3029) or (CP000802_1_0035) or (CP000802_1_0595) or (CP000802_1_0036).
- L-ornithine + carbamoyl phosphate ⇌ H+ + L-citrulline + phosphate in the cytosol. ornithine carbamoyltransferase 1, encoded by CP000802_1_4509.
Subsystem: L-citrulline degradation

- L-ornithine + carbamoyl phosphate ⇌ H+ + L-citrulline + phosphate in the cytosol. ornithine carbamoyltransferase 1, encoded by CP000802_1_4509.
Subsystem: L-ornithine degradation II (Stickland reaction)

- L-ornithine + carbamoyl phosphate ⇌ H+ + L-citrulline + phosphate in the cytosol. ornithine carbamoyltransferase 1, encoded by CP000802_1_4509.
- (S)-1-pyrroline-5-carboxylate + NAD(P)H + 2 H+ → L-proline + NAD(P)+ in the cytosol. pyrroline-5-carboxylate reductase, NAD(P)-binding, encoded by CP000802_1_0453.
Subsystem: PWY-8187

- H+ + L-ornithine → CO2 + putrescine in the cytosol. ornithine decarboxylase isozyme, inducible, encoded by CP000802_1_3123.
Subsystem: superpathway of ornithine degradation

- H+ + L-ornithine → CO2 + putrescine in the cytosol. ornithine decarboxylase isozyme, inducible, encoded by CP000802_1_3123.
Subsystem: putrescine biosynthesis III

- oxaloacetate + H+ → pyruvate + CO2 in the cytosol. malate dehydrogenase, (decarboxylating, NAD-requiring) (malic enzyme), encoded by (CP000802_1_1557) or (CP000802_1_2581) or (CP000802_1_1936).
Subsystem: syringate degradation

- oxaloacetate + H+ → pyruvate + CO2 in the cytosol. malate dehydrogenase, (decarboxylating, NAD-requiring) (malic enzyme), encoded by (CP000802_1_1557) or (CP000802_1_2581) or (CP000802_1_1936).
Subsystem: protocatechuate degradation I (meta-cleavage pathway)

- oxaloacetate + H+ → pyruvate + CO2 in the cytosol. malate dehydrogenase, (decarboxylating, NAD-requiring) (malic enzyme), encoded by (CP000802_1_1557) or (CP000802_1_2581) or (CP000802_1_1936).
Subsystem: methylgallate degradation

- H+ + oxalyl-CoA → CO2 + formyl-CoA in the cytosol. putative oxalyl-CoA decarboxylase, encoded by CP000802_1_2499.
- formyl-CoA + oxalate ⇌ formate + oxalyl-CoA in the cytosol. formyl-CoA transferase, NAD(P)-binding, encoded by CP000802_1_2500.
Subsystem: oxalate degradation II

- chorismate + L-glutamine ⇌ 4-amino-4-deoxychorismate + L-glutamate in the cytosol. aminodeoxychorismate synthase, subunit I, encoded by (CP000802_1_3559) or (CP000802_1_1894).
Subsystem: chloramphenicol biosynthesis

- (R)-pantothenate + ATP → H+ + (R)-4'-phosphopantothenate + ADP in the cytosol. pantothenate kinase, encoded by CP000802_1_4208.
Subsystem: superpathway of coenzyme A biosynthesis III (mammals)

- (R)-pantothenate + ATP → H+ + (R)-4'-phosphopantothenate + ADP in the cytosol. pantothenate kinase, encoded by CP000802_1_4208.
Subsystem: phosphopantothenate biosynthesis II

- phosphoenolpyruvate + hydrogencarbonate → phosphate + oxaloacetate in the cytosol. phosphoenolpyruvate carboxylase, encoded by CP000802_1_4189.
- hydrogencarbonate + H+ ⇌ CO2 + H2O in the cytosol. carbonic anhydrase, encoded by (CP000802_1_0130) or (CP000802_1_0404).
Subsystem: CO2 fixation into oxaloacetate (anaplerotic)

- phosphoenolpyruvate + hydrogencarbonate → phosphate + oxaloacetate in the cytosol. phosphoenolpyruvate carboxylase, encoded by CP000802_1_4189.
Subsystem: Methanobacterium thermoautotrophicum biosynthetic metabolism

- D-glucopyranose 6-phosphate ⇌ β-D-fructofuranose 6-phosphate in the cytosol. glucosephosphate isomerase, encoded by CP000802_1_4264.
Subsystem: sucrose biosynthesis III

- D-glucopyranose 6-phosphate ⇌ β-D-fructofuranose 6-phosphate in the cytosol. glucosephosphate isomerase, encoded by CP000802_1_4264.
Subsystem: D-sorbitol biosynthesis I

- α-D-glucopyranose 1-phosphate ⇌ D-glucopyranose 6-phosphate in the cytosol. phosphoglucomutase, encoded by CP000802_1_0733.
- D-glucopyranose 6-phosphate ⇌ β-D-fructofuranose 6-phosphate in the cytosol. glucosephosphate isomerase, encoded by CP000802_1_4264.
Subsystem: chitin biosynthesis

- 3-phospho-D-glycerate + NAD+ ⇌ H+ + 3-phosphooxypyruvate + NADH in the cytosol. D-3-phosphoglycerate dehydrogenase, encoded by CP000802_1_3068.
- O-phospho-L-serine + 2-oxoglutarate ⇌ L-glutamate + 3-phosphooxypyruvate in the cytosol. 3-phosphoserine/phosphohydroxythreonine aminotransferase, encoded by CP000802_1_1010.
Subsystem: L-cysteine biosynthesis IX (Trichomonas vaginalis)

- a CDP-diacylglycerol + sn-glycerol 3-phosphate → CMP + 1-(3-sn-phosphatidyl)-sn-glycerol 3-phosphate + H+ in the cytosol. phosphatidylglycerophosphate synthetase, encoded by CP000802_1_2005.
- 1-(3-sn-phosphatidyl)-sn-glycerol 3-phosphate + H2O → an L-1-phosphatidyl-sn-glycerol + phosphate in the cytosol. phosphatidylglycerophosphatase A, encoded by (CP000802_1_0488) or (CP000802_1_1382).
Subsystem: phosphatidylglycerol biosynthesis II (non-plastidic)

- a CDP-diacylglycerol + sn-glycerol 3-phosphate → CMP + 1-(3-sn-phosphatidyl)-sn-glycerol 3-phosphate + H+ in the cytosol. phosphatidylglycerophosphate synthetase, encoded by CP000802_1_2005.
- 1-(3-sn-phosphatidyl)-sn-glycerol 3-phosphate + H2O → an L-1-phosphatidyl-sn-glycerol + phosphate in the cytosol. phosphatidylglycerophosphatase A, encoded by (CP000802_1_0488) or (CP000802_1_1382).
Subsystem: phosphatidylglycerol biosynthesis I (plastidic)

- a CDP-diacylglycerol + sn-glycerol 3-phosphate → CMP + 1-(3-sn-phosphatidyl)-sn-glycerol 3-phosphate + H+ in the cytosol. phosphatidylglycerophosphate synthetase, encoded by CP000802_1_2005.
- 1-(3-sn-phosphatidyl)-sn-glycerol 3-phosphate + H2O → an L-1-phosphatidyl-sn-glycerol + phosphate in the cytosol. phosphatidylglycerophosphatase A, encoded by (CP000802_1_0488) or (CP000802_1_1382).
Subsystem: cardiolipin biosynthesis II

- a CDP-diacylglycerol + sn-glycerol 3-phosphate → CMP + 1-(3-sn-phosphatidyl)-sn-glycerol 3-phosphate + H+ in the cytosol. phosphatidylglycerophosphate synthetase, encoded by CP000802_1_2005.
- 1-(3-sn-phosphatidyl)-sn-glycerol 3-phosphate + H2O → an L-1-phosphatidyl-sn-glycerol + phosphate in the cytosol. phosphatidylglycerophosphatase A, encoded by (CP000802_1_0488) or (CP000802_1_1382).
Subsystem: cardiolipin biosynthesis III

- phenylacetaldehyde + H2O + NAD+ ⇌ phenylacetate + NADH + 2 H+ in the cytosol. phenylacetaldehyde dehydrogenase, encoded by CP000802_1_1467.
Subsystem: phenylethanol degradation

- phenylacetaldehyde + H2O + NAD+ ⇌ phenylacetate + NADH + 2 H+ in the cytosol. phenylacetaldehyde dehydrogenase, encoded by CP000802_1_1467.
- L-phenylalanine + 2-oxoglutarate ⇌ 3-phenyl-2-oxopropanoate + L-glutamate in the cytosol. aspartate aminotransferase, PLP-dependent, encoded by (CP000802_1_4294) or (CP000802_1_1032).
Subsystem: L-phenylalanine degradation II (anaerobic)

- phenylacetaldehyde + H2O + NAD+ ⇌ phenylacetate + NADH + 2 H+ in the cytosol. phenylacetaldehyde dehydrogenase, encoded by CP000802_1_1467.
Subsystem: phenylethylamine degradation II

- phenylacetaldehyde + H2O + NAD+ ⇌ phenylacetate + NADH + 2 H+ in the cytosol. phenylacetaldehyde dehydrogenase, encoded by CP000802_1_1467.
Subsystem: styrene degradation

- phosphate + acetyl-CoA ⇌ acetyl phosphate + CoA in the cytosol. phosphate acetyltransferase, encoded by (CP000802_1_2436) or (CP000802_1_2581) or (CP000802_1_2576).
Subsystem: sulfoacetaldehyde degradation I

- phosphate + acetyl-CoA ⇌ acetyl phosphate + CoA in the cytosol. phosphate acetyltransferase, encoded by (CP000802_1_2436) or (CP000802_1_2581) or (CP000802_1_2576).
Subsystem: sulfolactate degradation II

- a CDP-diacylglycerol + L-serine → CMP + a 3-sn-phosphatidyl-L-serine + H+ in the cytosol. phosphatidylserine synthase (CDP-diacylglycerol-serine O-phosphatidyltransferase), encoded by CP000802_1_2733.
- a 3-sn-phosphatidyl-L-serine + H+ → an L-1-phosphatidylethanolamine + CO2 in the cytosol. phosphatidylserine decarboxylase, encoded by CP000802_1_4401.
Subsystem: phosphatidylethanolamine biosynthesis I

- a CDP-diacylglycerol + L-serine → CMP + a 3-sn-phosphatidyl-L-serine + H+ in the cytosol. phosphatidylserine synthase (CDP-diacylglycerol-serine O-phosphatidyltransferase), encoded by CP000802_1_2733.
Subsystem: superpathway of phospholipid biosynthesis II (plants)

- α-D-glucopyranose 1-phosphate ⇌ D-glucopyranose 6-phosphate in the cytosol. phosphoglucomutase, encoded by CP000802_1_0733.
Subsystem: CDP-6-deoxy-D-gulose biosynthesis

- α-D-glucopyranose 1-phosphate ⇌ D-glucopyranose 6-phosphate in the cytosol. phosphoglucomutase, encoded by CP000802_1_0733.
Subsystem: streptomycin biosynthesis

- α-D-glucopyranose 1-phosphate ⇌ D-glucopyranose 6-phosphate in the cytosol. phosphoglucomutase, encoded by CP000802_1_0733.
- a maltodextrin + D-glucopyranose ⇌ a maltodextrin + maltose in the cytosol. 4-α-glucosyltransferase, encoded by CP000802_1_3616.
Subsystem: starch degradation V

- a phosphatidylcholine + H2O → a 2-acyl-sn-glycero-3-phosphocholine + a fatty acid + H+ in the cytosol. outer membrane phospholipase A, encoded by CP000802_1_4045.
- a long-chain fatty acid + CoA + ATP → a long-chain fatty acyl-CoA + diphosphate + AMP in the cytosol. acyl-CoA synthetase (long-chain-fatty-acid--CoA ligase), encoded by CP000802_1_1885.
Subsystem: phosphatidylcholine acyl editing

- a phosphatidylcholine + H2O → a 2-acyl-sn-glycero-3-phosphocholine + a fatty acid + H+ in the cytosol. outer membrane phospholipase A, encoded by CP000802_1_4045.
Subsystem: phospholipases

- H+ + prephenate ⇌ 3-phenyl-2-oxopropanoate + H2O + CO2 in the cytosol. fused chorismate mutase P; prephenate dehydratase, encoded by CP000802_1_2746.
- L-tyrosine + 3-phenyl-2-oxopropanoate ⇌ 3-(4-hydroxyphenyl)pyruvate + L-phenylalanine in the cytosol. tyrosine aminotransferase, tyrosine-repressible, PLP-dependent, encoded by CP000802_1_4294.
Subsystem: L-phenylalanine biosynthesis III (cytosolic, plants)

- prephenate + NAD+ → 3-(4-hydroxyphenyl)pyruvate + CO2 + NADH in the cytosol. fused chorismate mutase T; prephenate dehydrogenase, encoded by CP000802_1_2747.
Subsystem: 3-dimethylallyl-4-hydroxybenzoate biosynthesis

- CoA + propanoate + ATP → propanoyl-CoA + diphosphate + AMP in the cytosol. propionyl-CoA synthetase, encoded by CP000802_1_0400.
Subsystem: beta-alanine biosynthesis II

- propanoate + ATP ⇌ propanoyl phosphate + ADP in the cytosol. phosphoribosylglycinamide formyltransferase 2, encoded by (CP000802_1_3302) or (CP000802_1_1935) or (CP000802_1_2435).
Subsystem: (S)-propane-1,2-diol degradation

- ATP + D-ribose 5-phosphate ⇌ H+ + AMP + 5-phospho-α-D-ribose 1-diphosphate in the cytosol. phosphoribosylpyrophosphate synthase, encoded by CP000802_1_1306.
Subsystem: PRPP biosynthesis

- 4-amino-2-methyl-5-(phosphooxymethyl)pyrimidine + ATP → 4-amino-2-methyl-5-(diphosphooxymethyl)pyrimidine + ADP in the cytosol. bifunctional hydroxy-methylpyrimidine kinase and hydroxy-phosphomethylpyrimidine kinase, encoded by CP000802_1_2229.
Subsystem: 4-amino-2-methyl-5-diphosphomethylpyrimidine biosynthesis

- (S)-1-pyrroline-5-carboxylate + NAD(P)H + 2 H+ → L-proline + NAD(P)+ in the cytosol. pyrroline-5-carboxylate reductase, NAD(P)-binding, encoded by CP000802_1_0453.
Subsystem: L-arginine degradation VI (arginase 2 pathway)

- (S)-1-pyrroline-5-carboxylate + NAD(P)H + 2 H+ → L-proline + NAD(P)+ in the cytosol. pyrroline-5-carboxylate reductase, NAD(P)-binding, encoded by CP000802_1_0453.
Subsystem: L-proline biosynthesis III

- pyruvate + CoA + NAD+ → acetyl-CoA + CO2 + NADH in the cytosol. pyruvate dehydrogenase, d, encoded by (CP000802_1_0118) or (CP000802_1_0119).
Subsystem: superpathway of glycolysis, pyruvate dehydrogenase, TCA, and glyoxylate bypass

- pyruvate + CoA + NAD+ → acetyl-CoA + CO2 + NADH in the cytosol. pyruvate dehydrogenase, d, encoded by (CP000802_1_0118) or (CP000802_1_0119).
- succinate + CoA + ATP ⇌ succinyl-CoA + ADP + phosphate in the cytosol. succinyl-CoA synthetase, encoded by (CP000802_1_0773) or (CP000802_1_0774).
Subsystem: pyruvate fermentation to acetate V

- formate + acetyl-CoA ⇌ pyruvate + CoA in the cytosol. pyruvate formate lyase I, encoded by (CP000802_1_3301) or (CP000802_1_1006) or (CP000802_1_2727).
Subsystem: reductive monocarboxylic acid cycle

- L-methionine + a 2-oxo carboxylate ⇌ 4-(methylsulfanyl)-2-oxobutanoate + a proteinogenic amino acid in the cytosol. methionine aminotransferase, PLP-dependent, encoded by CP000802_1_0651.
Subsystem: dimethylsulfoniopropanoate biosynthesis III (algae and phytoplankton)

- L-methionine + a 2-oxo carboxylate ⇌ 4-(methylsulfanyl)-2-oxobutanoate + a proteinogenic amino acid in the cytosol. methionine aminotransferase, PLP-dependent, encoded by CP000802_1_0651.
Subsystem: L-homomethionine biosynthesis

- L-methionine + a 2-oxo carboxylate ⇌ 4-(methylsulfanyl)-2-oxobutanoate + a proteinogenic amino acid in the cytosol. methionine aminotransferase, PLP-dependent, encoded by CP000802_1_0651.
- 2 superoxide + 2 H+ → hydrogen peroxide + dioxygen in the cytosol. superoxide dismutase, Cu, Zn, encoded by (CP000802_1_4137) or (CP000802_1_1727) or (CP000802_1_1715).
Subsystem: ethylene biosynthesis III (microbes)

- acrylamide + H2O → ammonium + acrylate in the cytosol. Acrylamidase, encoded by (CP000802_1_0676) or (CP000802_1_4429).
Subsystem: acrylonitrile degradation I

- cyanate + H+ + hydrogencarbonate → carbamate + CO2 in the cytosol. cyanate aminohydrolase, encoded by CP000802_1_0405.
- hydrogencarbonate + H+ ⇌ CO2 + H2O in the cytosol. carbonic anhydrase, encoded by (CP000802_1_0130) or (CP000802_1_0404).
Subsystem: cyanate degradation

- a menaquinol + fumarate ⇌ a menaquinone + succinate in the cytosol. fumarate reductase (anaerobic), encoded by (CP000802_1_4397) or (CP000802_1_4394) or (CP000802_1_4395) or (CP000802_1_4396).
- a menaquinone [cytosol] + 2 H+ [cytosol] + H2 [extracellular] ⇌ a menaquinol [cytosol] + 2 H+ [extracellular]. hydrogen:menaquinone oxidoreductase, encoded by (CP000802_1_3174) or (CP000802_1_3172) or (CP000802_1_3175) or (CP000802_1_3173).
Subsystem: hydrogen to fumarate electron transfer

- a menaquinol + fumarate ⇌ a menaquinone + succinate in the cytosol. fumarate reductase (anaerobic), encoded by (CP000802_1_4397) or (CP000802_1_4394) or (CP000802_1_4395) or (CP000802_1_4396).
Subsystem: NADH to fumarate electron transfer

- a menaquinol + fumarate ⇌ a menaquinone + succinate in the cytosol. fumarate reductase (anaerobic), encoded by (CP000802_1_4397) or (CP000802_1_4394) or (CP000802_1_4395) or (CP000802_1_4396).
- a menaquinone + sn-glycerol 3-phosphate → a menaquinol + glycerone phosphate in the cytosol. sn-glycerol-3-phosphate dehydrogenase (anaerobic), encoded by (CP000802_1_2374) or (CP000802_1_2372) or (CP000802_1_3625).
Subsystem: glycerol-3-phosphate to fumarate electron transfer

- riboflavin + ATP → FMN + ADP + H+ in the cytosol. bifunctional riboflavin kinase and FAD synthetase, encoded by CP000802_1_0027.
Subsystem: roseoflavin biosynthesis

- D-ribofuranose + ATP → D-ribofuranose 5-phosphate + ADP + H+ in the cytosol. ribokinase, encoded by CP000802_1_3968.
Subsystem: ribose phosphorylation

- acetyl-CoA + putrescine → N-acetylputrescine + CoA + H+ in the cytosol. spermidine N1-acetyltransferase, encoded by CP000802_1_1649.
Subsystem: putrescine degradation III

- O-ureido-L-homoserine + L-aspartate + ATP → H+ + canavaninosuccinate + AMP + diphosphate in the cytosol. argininosuccinate synthetase, encoded by CP000802_1_3366.
- canavaninosuccinate → L-canavanine + fumarate in the cytosol. argininosuccinate lyase, encoded by CP000802_1_4193.
Subsystem: canavanine biosynthesis

- (3E)-2-chloro-5-oxohex-3-enedioate + H+ → (3E)-5-chloro-2-oxopent-3-enoate + CO2 in the cytosol. 2-oxo-hepta-3-ene-1,7-dioic acid hydratase, encoded by CP000802_1_4578.
- (3E)-5-chloro-2-oxopent-3-enoate + H2O → 5-chloro-4-hydroxy-2-oxopentanoate in the cytosol. 2-keto-4-pentenoate hydratase, encoded by CP000802_1_0414.
Subsystem: 4-chloronitrobenzene degradation

- L-phenylalanine + 2-oxoglutarate ⇌ 3-phenyl-2-oxopropanoate + L-glutamate in the cytosol. aspartate aminotransferase, PLP-dependent, encoded by (CP000802_1_4294) or (CP000802_1_1032).
- 2-phenylethanol + NAD+ ⇌ H+ + phenylacetaldehyde + NADH in the cytosol. alcohol dehydrogenase, 1-propanol preferring, encoded by (CP000802_1_1343) or (CP000802_1_3797) or (CP000802_1_1556) or (CP000802_1_0421).
Subsystem: L-phenylalanine degradation III

- L-phenylalanine + 2-oxoglutarate ⇌ 3-phenyl-2-oxopropanoate + L-glutamate in the cytosol. aspartate aminotransferase, PLP-dependent, encoded by (CP000802_1_4294) or (CP000802_1_1032).
Subsystem: L-phenylalanine degradation VI (Stickland reaction)

- phenylacetate + ATP + CoA → phenylacetyl-CoA + AMP + diphosphate in the cytosol. phenylacetyl-CoA ligase, encoded by CP000802_1_1480.
Subsystem: phenylacetate degradation II (anaerobic)

- phenylacetate + ATP + CoA → phenylacetyl-CoA + AMP + diphosphate in the cytosol. phenylacetyl-CoA ligase, encoded by CP000802_1_1480.
Subsystem: penicillin G and penicillin V biosynthesis

- (R)-2-hydroxyglutaryl-CoA → H2O + (E)-glutaconyl-CoA in the cytosol. putative 2-hydroxyglutaryl-CoA dehydratase (hgdB-like), encoded by CP000802_1_4562.
Subsystem: L-glutamate degradation XI (reductive Stickland reaction)

- 1D-myo-inositol 4-monophosphate + H2O → myo-inositol + phosphate in the cytosol. glucose-1-phosphatase/inositol phosphatase, encoded by (CP000802_1_2674) or (CP000802_1_1110).
Subsystem: D-myo-inositol (1,4,5)-trisphosphate degradation

- benzylbenzoate + H2O ⇌ H+ + benzoate + benzyl alcohol in the cytosol. carboxylesterase of pimeloyl-CoA synthesis, encoded by CP000802_1_3611.
Subsystem: benzoate biosynthesis I (CoA-dependent, beta-oxidative)

- benzylbenzoate + H2O ⇌ H+ + benzoate + benzyl alcohol in the cytosol. carboxylesterase of pimeloyl-CoA synthesis, encoded by CP000802_1_3611.
Subsystem: salicortin biosynthesis

- 8-oxo-dGTP + H2O → H+ + 8-oxo-dGMP + diphosphate in the cytosol. nucleoside triphosphate pyrophosphohydrolase, marked preference for dGTP, encoded by CP000802_1_0105.
- 8-oxo-GTP + H2O → H+ + 8-oxo-GMP + diphosphate in the cytosol. nucleoside triphosphate pyrophosphohydrolase, marked preference for dGTP, encoded by CP000802_1_0105.
Subsystem: 8-oxo-(d)GTP detoxification I

- a pimeloyl-[acp] + L-alanine + H+ → (8S)-8-amino-7-oxononanoate + CO2 + a soluble [acyl-carrier protein] in the cytosol. 8-amino-7-oxononanoate synthase, encoded by (CP000802_1_0827) or (CP000802_1_3156).
Subsystem: 8-amino-7-oxononanoate biosynthesis II

- a pimeloyl-[acp] + L-alanine + H+ → (8S)-8-amino-7-oxononanoate + CO2 + a soluble [acyl-carrier protein] in the cytosol. 8-amino-7-oxononanoate synthase, encoded by (CP000802_1_0827) or (CP000802_1_3156).
Subsystem: 8-amino-7-oxononanoate biosynthesis IV

- pyruvate + H2O + a ubiquinone → CO2 + an ubiquinol + acetate in the cytosol. pyruvate dehydrogenase (pyruvate oxidase), thiamin-dependent, FAD-binding, encoded by CP000802_1_0972.
Subsystem: pyruvate to cytochrome bo oxidase electron transfer

- pyruvate + H2O + a ubiquinone → CO2 + an ubiquinol + acetate in the cytosol. pyruvate dehydrogenase (pyruvate oxidase), thiamin-dependent, FAD-binding, encoded by CP000802_1_0972.
- 2 an ubiquinol [cytosol] + dioxygen [cytosol] + 4 H+ [cytosol] → 2 a ubiquinone [cytosol] + 4 H+ [extracellular] + 2 H2O [cytosol]. cytochrome d terminal oxidase, encoded by (CP000802_1_0783) or (CP000802_1_1082) or (CP000802_1_3424) or (CP000802_1_1083) or (CP000802_1_0784).
Subsystem: pyruvate to cytochrome bd oxidase electron transfer

- L-cysteate + 2-oxoglutarate ⇌ 3-sulfopyruvate + L-glutamate in the cytosol. aspartate aminotransferase, PLP-dependent, encoded by CP000802_1_1032.
Subsystem: coenzyme M biosynthesis II

- L-cysteate + 2-oxoglutarate ⇌ 3-sulfopyruvate + L-glutamate in the cytosol. aspartate aminotransferase, PLP-dependent, encoded by CP000802_1_1032.
Subsystem: (R)-cysteate degradation

- L-cysteate + 2-oxoglutarate ⇌ 3-sulfopyruvate + L-glutamate in the cytosol. aspartate aminotransferase, PLP-dependent, encoded by CP000802_1_1032.
Subsystem: sulfolactate degradation III

- UDP-α-D-glucose + di-trans,octa-cis-undecaprenyl phosphate → UMP + α-D-Glc-PP-Und in the cytosol. putative UDP-sugar lipid carrier transferase, encoded by CP000802_1_2179.
Subsystem: acetan biosynthesis

- UDP-α-D-glucose + di-trans,octa-cis-undecaprenyl phosphate → UMP + α-D-Glc-PP-Und in the cytosol. putative UDP-sugar lipid carrier transferase, encoded by CP000802_1_2179.
Subsystem: colanic acid (Escherichia coli K12) biosynthesis

- UDP-α-D-glucose + di-trans,octa-cis-undecaprenyl phosphate → UMP + α-D-Glc-PP-Und in the cytosol. putative UDP-sugar lipid carrier transferase, encoded by CP000802_1_2179.
Subsystem: xanthan biosynthesis

- a reduced hydrogenase 3 + H+ → H2 + an oxidized hydrogenase 3 in the cytosol. hydrogenase, encoded by (CP000802_1_2851) or (CP000802_1_2849) or (CP000802_1_2848) or (CP000802_1_2850) or (CP000802_1_2846) or (CP000802_1_2847).
Subsystem: hydrogen production V